Path2Models BMID000000140981: C5-Branched dibasic acid metabolism
Organism: Nautilia profundicola (strain ATCC BAA-1463 / DSM 18972 / AmH)
5 reactions and 9 genes.
The model assigns no subsystems; reactions are grouped by the KEGG pathway of their KEGG reaction, so a group may be only a fragment of its pathway. Arrows are two-way because the pipeline did not curate directions.

1. R03898, EC 4.2.1.35
   H2O + citraconate(2-) <=> D-erythro-3-methylmalate(2-)  (intracellular)
   Genes: NAMH_1247 or NAMH_1751

2. (2R,3S)-3-methylmalate:NAD+ oxidoreductase, EC 1.1.1.85, 1.1.1.n5
   NADH(2-) + CO(2) + 2-oxobutanoate <=> D-erythro-3-methylmalate(2-) + NAD(+)  (intracellular)
   Genes: NAMH_1248

3. (R)-2-Methylmalate hydro-lyase, EC 4.2.1.35
   H2O + citraconate(2-) <=> D-citramalate(2-)  (intracellular)
   Genes: NAMH_1247 or NAMH_1751

4. pyruvate:pyruvate acetaldehydetransferase (decarboxylating), EC 2.2.1.6, 4.1.3.18
   H(+) + 2 pyruvate <=> CO(2) + 2-acetyllactate  (intracellular)
   Genes: NAMH_0809 or NAMH_0810 or MetaCyc_GH7N_805_MONOMER or MetaCyc_GH7N_806_MONOMER

5. Itaconate:CoA ligase (ADP-forming), EC 6.2.1.5
   CoA + itaconate(2-) + ATP <=> itaconyl-CoA(5-) + ADP + phosphate  (intracellular)
   Genes: NAMH_1230 or NAMH_1231